Cardiolipin Biosynthesis CL(i-12:0/i-24:0/i-16:0/a-25:0)[rac] (SMP0537131)

Organism: Mus musculus
Category: Metabolite Pathway / Metabolic

Description:
Cardiolipin (CL) is an important component of the inner mitochondrial membrane where it constitutes about 20% of the total lipid composition. It is essential for the optimal function of numerous enzymes that are involved in mitochondrial energy metabolism (Wikipedia). Cardiolipin biosynthesis occurs mainly in the mitochondria, but there also exists an alternative synthesis route for CDP-diacylglycerol that takes place in the endoplasmic reticulum. This second route may supplement this pathway. All membrane-localized enzymes are coloured dark green in the image. First, dihydroxyacetone phosphate (or glycerone phosphate) from glycolysis is used by the cytosolic enzyme glycerol-3-phosphate dehydrogenase [NAD(+)] to synthesize sn-glycerol 3-phosphate. Second, the mitochondrial outer membrane enzyme glycerol-3-phosphate acyltransferase esterifies an acyl-group to the sn-1 position of sn-glycerol 3-phosphate to form 1-acyl-sn-glycerol 3-phosphate (lysophosphatidic acid or LPA). Third, the enzyme 1-acyl-sn-glycerol-3-phosphate acyltransferase converts LPA into phosphatidic acid (PA or 1,2-diacyl-sn-glycerol 3-phosphate) by esterifying an acyl-group to the sn-2 position of the glycerol backbone. PA is then transferred to the inner mitochondrial membrane to continue cardiolipin synthesis. Fourth, magnesium-dependent phosphatidate cytidylyltransferase catalyzes the conversion of PA into CDP-diacylglycerol. Fifth, CDP-diacylglycerol--glycerol-3-phosphate 3-phosphatidyltransferase synthesizes phosphatidylglycerophosphate (PGP). Sixth, phosphatidylglycerophosphatase and protein-tyrosine phosphatase dephosphorylates PGP to form phosphatidylglycerol (PG). Last, cardiolipin synthase catalyzes the synthesis of cardiolipin by transferring a phosphatidyl group from a second CDP-diacylglycerol to PG. It requires a divalent metal cation cofactor.

Reactions among these elements:
1. Dihydroxyacetone phosphate + NADH => Glycerol 3-phosphate + NAD; enzyme: Glycerol-3-phosphate dehydrogenase [NAD(+)], cytoplasmic (Gpd1)
2. Isododecanoyl-CoA + Glycerol 3-phosphate => Coenzyme A + LysoPA(i-12:0/0:0); enzyme: Glycerol-3-phosphate acyltransferase
3. LysoPA(i-12:0/0:0) + Isotetracosanoyl-CoA => PA(i-12:0/i-24:0) + Coenzyme A; enzyme: 1-Acyl-sn-glycerol-3-phosphate acyltransferase epsilon
4. Cytidine triphosphate + PA(i-12:0/i-24:0) => Pyrophosphate + CDP-DG(i-12:0/i-24:0); enzyme: Phosphatidate cytidylyltransferase 2
5. CDP-DG(i-12:0/i-24:0) + Glycerol 3-phosphate => PGP(i-12:0/i-24:0) + Cytidine monophosphate; enzyme: CDP-diacylglycerol--glycerol-3-phosphate 3-phosphatidyltransferase, mitochondrial

Proteins:
Glycerol-3-phosphate dehydrogenase [NAD(+)], cytoplasmic (Gpd1, P13707); 1-Acyl-sn-glycerol-3-phosphate acyltransferase epsilon (Agpat5, Q9D1E8); Phosphatidate cytidylyltransferase 2 (Cds2, Q99L43); CDP-diacylglycerol--glycerol-3-phosphate 3-phosphatidyltransferase, mitochondrial (Pgs1, Q8BHF7); Phosphatidylglycerophosphatase and protein-tyrosine phosphatase 1 (Ptpmt1, Q66GT5)

Metabolites:
CDP-DG(i-12:0/i-24:0); CDP-DG(i-16:0/a-25:0); Cytidine monophosphate; Cytidine triphosphate; Dihydroxyacetone phosphate; Glycerol 3-phosphate; Isododecanoyl-CoA; Isotetracosanoyl-CoA; LysoPA(i-12:0/0:0); NAD; NADH; PA(i-12:0/i-24:0); PG(16:0/16:0); PGP(i-12:0/i-24:0)

References:
PMID 3027100, PMID 3755721, PMID 3015943, PMID 1721057, PMID 16682971, PMID 16141072